One subsystem of SRR9274786.asm1 (Gibbons-Lab/2021_microbiome_course_data), a genome-scale metabolic model of an organism or community that the file does not name: 7 reactions and 5 genes.
The model file names no subsystems; reactions are grouped by the subsystem or pathway that their identifiers have in BiGG, VMH, KEGG or MetaCyc, so a group may be only a fragment of its pathway.

reaction | equation | compartment | EC | gene rule | PMID
Fatty acid  CoA ligase  hexadecanoate | ATP + CoA + Hexadecanoate (n-C16:0) => AMP + Palmitoyl-CoA (n-C16:0CoA) + Diphosphate | cytosol | 6.2.1.3 | k141_138_19 or k141_225_6 or k141_248_15 or k141_318_14 or k141_419_24 | -
Fatty acid  CoA ligase  hexadecenoate | ATP + CoA + Hexadecenoate (n-C16:1) => AMP + Hexadecenoyl-CoA (n-C16:1CoA) + Diphosphate | cytosol | - | k141_138_19 or k141_225_6 or k141_248_15 or k141_318_14 or k141_419_24 | -
Fatty acid  CoA ligase  octadecanoate | ATP + CoA + Octadecanoate (n-C18:0) => AMP + Diphosphate + Stearoyl-CoA (n-C18:0CoA) | cytosol | 6.2.1.3 | k141_138_19 or k141_225_6 or k141_248_15 or k141_318_14 or k141_419_24 | -
Fatty acid  CoA ligase  octadecenoate | ATP + CoA + Octadecenoate (n-C18:1) => AMP + Octadecenoyl-CoA (n-C18:1CoA) + Diphosphate | cytosol | - | k141_138_19 or k141_225_6 or k141_248_15 or k141_318_14 or k141_419_24 | -
Fatty-acid--CoA ligase | ATP + CoA + Vaccenic acid => AMP + Diphosphate + Vaccenyl coenzyme A | cytosol | - | k141_138_19 or k141_225_6 or k141_248_15 | -
Linoleic acid:CoA ligase (AMP-forming) | ATP + CoA + Linoleic acid (all cis C18:2) n-6 => AMP + Linoleic coenzyme A + Diphosphate | cytosol | 6.2.1.3 | k141_138_19 or k141_225_6 or k141_248_15 or k141_318_14 or k141_419_24 | -
Fatty-acid--CoA ligase (octanoate) | ATP + CoA + Octanoate (n-C8:0) => AMP + Octanoyl-CoA (n-C8:0CoA) + Diphosphate | cytosol | 6.2.1.3 | k141_138_19 or k141_225_6 or k141_248_15 or k141_318_14 or k141_419_24 | -

Genes: k141_138_19, k141_225_6, k141_248_15, k141_318_14, k141_419_24

Subsystem: Fatty acid activation